Shewanella_oneidensis_MR-1_SEED_model (cdanielmachado/carveme_paper): Inositol phosphate metabolism
Organism: Shewanella oneidensis
6 reactions and 5 genes.
The model file names no subsystems; reactions are grouped by the subsystem or pathway that their identifiers have in BiGG, VMH, KEGG or MetaCyc, so a group may be only a fragment of its pathway.

reaction | equation | compartment | EC | gene rule | PMID
rxn00881_c0: 1D myo Inositol 1 phosphate phosphohydrolase | H2O + Inositol 1-phosphate → Phosphate + L-Inositol | cytosol_0 | 3.1.3.25 | SO2260 | -
rxn07230_c0: 1-phosphatidyl-1D-myo-inositol-3,4-bisphosphate 4-phosphohydrolase | H2O + 1-Phosphatidyl-1D-myo-inositol 3,4-bisphosphate ⇌ Phosphate + H+ + 1-Phosphatidyl-1D-myo-inositol 3-phosphate | cytosol_0 | 3.1.3.66 | SO1655 or SO0191 | -
rxn03035_c0: D-myo-Inositol-3,4-bisphosphate 4-phosphohydrolase | H2O + Inositol 3,4-bisphosphate ⇌ Phosphate + 2 H+ + Inositol 3-phosphate | cytosol_0 | 3.1.3.66 | SO0191 or SO1655 | -
rxn02418_c0: myo inositol hexakisphosphate 4 phosphohydrolase | H2O + Phytate ⇌ Phosphate + H+ + Inositol 1,2,3,5,6-pentakisphosphate | cytosol_0 | 3.1.3.26, 3.1.3.62 | SO1223 | -
rxn00882_c0: 1D myo Inositol 4 phosphate phosphohydrolase | H2O + Inositol 4-phosphate → Phosphate + L-Inositol | cytosol_0 | 3.1.3.25 | SO2260 | -
rxn02460_c0: ATP:1D-myo-inositol-1,4,5-trisphosphate 3-phosphotransferase | ATP + Ins(1,4,5)P3 ⇌ ADP + Inositol 1,3,4,5-tetrakisphosphate | cytosol_0 | 2.7.1.127 | SO2801 | -

Genes: SO2260, SO1655, SO0191, SO1223, SO2801